One subsystem of The Consensus Genome-Scale Metabolic Model of Yeast (hongzhonglu/digital_cell_course), a genome-scale metabolic model of Saccharomyces cerevisiae S288C: 29 reactions and 3 genes.

reaction | equation | compartment | EC | gene rule | PMID
(1->3)-beta-D-glucan transport | (1->3)-beta-D-glucan [cell envelope] <-> (1->3)-beta-D-glucan [cytoplasm] | several | - | - | -
ATP transport, cytoplasm-cell envelope | ATP [cytoplasm] <-> ATP [cell envelope] | several | - | - | -
ADP transport, cytoplasm-cell envelope | ADP [cytoplasm] <-> ADP [cell envelope] | several | - | - | -
H+ transport, cytoplasm-cell envelope | H+ [cytoplasm] <-> H+ [cell envelope] | several | - | - | -
phosphate transport, cytoplasm-cell envelope | phosphate [cytoplasm] <-> phosphate [cell envelope] | several | - | PHO87 [YCR037C] or PHO90 [YJL198W] or PHO84 [YML123C] | -
palmitate transport, cell envelope-cytoplasm | palmitate [cell envelope] <-> palmitate [cytoplasm] | several | - | - | -
palmitoleate transport, cell envelope-cytoplasm | palmitoleate [cell envelope] <-> palmitoleate [cytoplasm] | several | - | - | -
stearate transport, cell envelope-cytoplasm | stearate [cell envelope] <-> stearate [cytoplasm] | several | - | - | -
oleate transport, cell envelope-cytoplasm | oleate [cell envelope] <-> oleate [cytoplasm] | several | - | - | -
icosanoyl-CoA transport, cell envelope-cytoplasm | icosanoyl-CoA [cell envelope] <-> icosanoyl-CoA [cytoplasm] | several | - | - | -
docosanoyl-CoA transport, cell envelope-cytoplasm | docosanoyl-CoA [cell envelope] <-> docosanoyl-CoA [cytoplasm] | several | - | - | -
tetracosanoyl-CoA transport, cell envelope-cytoplasm | tetracosanoyl-CoA [cell envelope] <-> tetracosanoyl-CoA [cytoplasm] | several | - | - | -
hexacosanoyl-CoA transport, cell envelope-cytoplasm | hexacosanoyl-CoA [cell envelope] <-> hexacosanoyl-CoA [cytoplasm] | several | - | - | -
1-phosphatidyl-1D-myo-inositol 4,5-bisphosphate (1-16:0, 2-16:1) transport, cell envelope-cytoplasm | 1-phosphatidyl-1D-myo-inositol 4,5-bisphosphate (1-16:0, 2-16:1) [cell envelope] <-> 1-phosphatidyl-1D-myo-inositol 4,5-bisphosphate (1-16:0, 2-16:1) [cytoplasm] | several | - | - | -
1-phosphatidyl-1D-myo-inositol 4,5-bisphosphate (1-16:1, 2-16:1) transport, cell envelope-cytoplasm | 1-phosphatidyl-1D-myo-inositol 4,5-bisphosphate (1-16:1, 2-16:1) [cell envelope] <-> 1-phosphatidyl-1D-myo-inositol 4,5-bisphosphate (1-16:1, 2-16:1) [cytoplasm] | several | - | - | -
1-phosphatidyl-1D-myo-inositol 4,5-bisphosphate (1-18:0, 2-16:1) transport, cell envelope-cytoplasm | 1-phosphatidyl-1D-myo-inositol 4,5-bisphosphate (1-18:0, 2-16:1) [cell envelope] <-> 1-phosphatidyl-1D-myo-inositol 4,5-bisphosphate (1-18:0, 2-16:1) [cytoplasm] | several | - | - | -
1-phosphatidyl-1D-myo-inositol 4,5-bisphosphate (1-18:1, 2-16:1) transport, cell envelope-cytoplasm | 1-phosphatidyl-1D-myo-inositol 4,5-bisphosphate (1-18:1, 2-16:1) [cell envelope] <-> 1-phosphatidyl-1D-myo-inositol 4,5-bisphosphate (1-18:1, 2-16:1) [cytoplasm] | several | - | - | -
1-phosphatidyl-1D-myo-inositol 4,5-bisphosphate (1-16:0, 2-18:1) transport, cell envelope-cytoplasm | 1-phosphatidyl-1D-myo-inositol 4,5-bisphosphate (1-16:0, 2-18:1) [cell envelope] <-> 1-phosphatidyl-1D-myo-inositol 4,5-bisphosphate (1-16:0, 2-18:1) [cytoplasm] | several | - | - | -
1-phosphatidyl-1D-myo-inositol 4,5-bisphosphate (1-16:1, 2-18:1) transport, cell envelope-cytoplasm | 1-phosphatidyl-1D-myo-inositol 4,5-bisphosphate (1-16:1, 2-18:1) [cell envelope] <-> 1-phosphatidyl-1D-myo-inositol 4,5-bisphosphate (1-16:1, 2-18:1) [cytoplasm] | several | - | - | -
1-phosphatidyl-1D-myo-inositol 4,5-bisphosphate (1-18:0, 2-18:1) transport, cell envelope-cytoplasm | 1-phosphatidyl-1D-myo-inositol 4,5-bisphosphate (1-18:0, 2-18:1) [cell envelope] <-> 1-phosphatidyl-1D-myo-inositol 4,5-bisphosphate (1-18:0, 2-18:1) [cytoplasm] | several | - | - | -
1-phosphatidyl-1D-myo-inositol 4,5-bisphosphate (1-18:1, 2-18:1) transport, cell envelope-cytoplasm | 1-phosphatidyl-1D-myo-inositol 4,5-bisphosphate (1-18:1, 2-18:1) [cell envelope] <-> 1-phosphatidyl-1D-myo-inositol 4,5-bisphosphate (1-18:1, 2-18:1) [cytoplasm] | several | - | - | -
1-phosphatidyl-1D-myo-inositol 4-phosphate (1-16:0, 2-16:1) transport, cell envelope-cytoplasm | 1-phosphatidyl-1D-myo-inositol 4-phosphate (1-16:0, 2-16:1) [cell envelope] <-> 1-phosphatidyl-1D-myo-inositol 4-phosphate (1-16:0, 2-16:1) [cytoplasm] | several | - | - | -
1-phosphatidyl-1D-myo-inositol 4-phosphate (1-16:1, 2-16:1) transport, cell envelope-cytoplasm | 1-phosphatidyl-1D-myo-inositol 4-phosphate (1-16:1, 2-16:1) [cell envelope] <-> 1-phosphatidyl-1D-myo-inositol 4-phosphate (1-16:1, 2-16:1) [cytoplasm] | several | - | - | -
1-phosphatidyl-1D-myo-inositol 4-phosphate (1-18:0, 2-16:1) transport, cell envelope-cytoplasm | 1-phosphatidyl-1D-myo-inositol 4-phosphate (1-18:0, 2-16:1) [cell envelope] <-> 1-phosphatidyl-1D-myo-inositol 4-phosphate (1-18:0, 2-16:1) [cytoplasm] | several | - | - | -
1-phosphatidyl-1D-myo-inositol 4-phosphate (1-18:1, 2-16:1) transport, cell envelope-cytoplasm | 1-phosphatidyl-1D-myo-inositol 4-phosphate (1-18:1, 2-16:1) [cell envelope] <-> 1-phosphatidyl-1D-myo-inositol 4-phosphate (1-18:1, 2-16:1) [cytoplasm] | several | - | - | -
1-phosphatidyl-1D-myo-inositol 4-phosphate (1-16:0, 2-18:1) transport, cell envelope-cytoplasm | 1-phosphatidyl-1D-myo-inositol 4-phosphate (1-16:0, 2-18:1) [cell envelope] <-> 1-phosphatidyl-1D-myo-inositol 4-phosphate (1-16:0, 2-18:1) [cytoplasm] | several | - | - | -
1-phosphatidyl-1D-myo-inositol 4-phosphate (1-16:1, 2-18:1) transport, cell envelope-cytoplasm | 1-phosphatidyl-1D-myo-inositol 4-phosphate (1-16:1, 2-18:1) [cell envelope] <-> 1-phosphatidyl-1D-myo-inositol 4-phosphate (1-16:1, 2-18:1) [cytoplasm] | several | - | - | -
1-phosphatidyl-1D-myo-inositol 4-phosphate (1-18:0, 2-18:1) transport, cell envelope-cytoplasm | 1-phosphatidyl-1D-myo-inositol 4-phosphate (1-18:0, 2-18:1) [cell envelope] <-> 1-phosphatidyl-1D-myo-inositol 4-phosphate (1-18:0, 2-18:1) [cytoplasm] | several | - | - | -
1-phosphatidyl-1D-myo-inositol 4-phosphate (1-18:1, 2-18:1) transport, cell envelope-cytoplasm | 1-phosphatidyl-1D-myo-inositol 4-phosphate (1-18:1, 2-18:1) [cell envelope] <-> 1-phosphatidyl-1D-myo-inositol 4-phosphate (1-18:1, 2-18:1) [cytoplasm] | several | - | - | -

Subsystem: Transport [c, ce]